A KEGG organism pathway
Organism: Salmonella enterica subsp. enterica serovar Typhi P-stx-12 (Prokaryotes > Bacteria > Enterobacteria > Salmonella)
The steps and any description are KEGG's general ones. This genome's genes are matched to them by orthology.
Only part of this genome's gene assignments is listed here.

Reaction sequence 1
(1) Phosphoenolpyruvate + CO2 => Oxaloacetate. Orthophosphate + Oxaloacetate <=> H2O + Phosphoenolpyruvate + CO2 (R00345, EC 4.1.1.31). Catalysed by phosphoenolpyruvate carboxylase: STBHUCCB_36820.
(2) Oxaloacetate => (S)-Malate. (S)-Malate + NAD+ <=> Oxaloacetate + NADH + H+ (R00342, EC 1.1.1.37). Catalysed by malate dehydrogenase: STBHUCCB_34620.

Reaction sequence 2 (genes listed for only part of it)
(1) CO2 + D-Ribulose 1,5-bisphosphate => 3-Phospho-D-glycerate. Reaction R00024.
(2) 3-Phospho-D-glycerate => 3-Phospho-D-glyceroyl phosphate. ATP + 3-Phospho-D-glycerate <=> ADP + 3-Phospho-D-glyceroyl phosphate (R01512, EC 2.7.2.3). Catalysed by phosphoglycerate kinase: STBHUCCB_31520.
(3) 3-Phospho-D-glyceroyl phosphate => D-Glyceraldehyde 3-phosphate. D-Glyceraldehyde 3-phosphate + Orthophosphate + NAD+ <=> 3-Phospho-D-glyceroyl phosphate + NADH + H+ (R01061, EC 1.2.1.12). Catalysed by glyceraldehyde 3-phosphate dehydrogenase (phosphorylating): STBHUCCB_12560.
(4) D-Glyceraldehyde 3-phosphate <=> Glycerone phosphate (R01015, EC 5.3.1.1). Catalysed by triosephosphate isomerase (TIM): STBHUCCB_37190.
(5) D-Glyceraldehyde 3-phosphate + Glycerone phosphate => D-Fructose 1,6-bisphosphate. D-Fructose 1,6-bisphosphate <=> Glycerone phosphate + D-Glyceraldehyde 3-phosphate (R01068, EC 4.1.2.13). Catalysed by fructose-bisphosphate aldolase, class II: STBHUCCB_31510; fructose-bisphosphate aldolase, class I: STBHUCCB_7630.
(6) D-Fructose 1,6-bisphosphate => D-Fructose 6-phosphate. D-Fructose 1,6-bisphosphate + H2O <=> D-Fructose 6-phosphate + Orthophosphate (R00762, EC 3.1.3.11). Catalysed by fructose-1,6-bisphosphatase II: STBHUCCB_37150; fructose-1,6-bisphosphatase I: STBHUCCB_47210.
(7) D-Fructose 6-phosphate + D-Glyceraldehyde 3-phosphate <=> D-Erythrose 4-phosphate + D-Xylulose 5-phosphate (R01067, EC 2.2.1.1). Catalysed by transketolase: STBHUCCB_31600, STBHUCCB_4200, STBHUCCB_5620, STBHUCCB_5630.
(8) D-Erythrose 4-phosphate + Glycerone phosphate => Sedoheptulose 1,7-bisphosphate. Sedoheptulose 1,7-bisphosphate <=> Glycerone phosphate + D-Erythrose 4-phosphate (R01829, EC 4.1.2.13). Catalysed by fructose-bisphosphate aldolase, class II: STBHUCCB_31510; fructose-bisphosphate aldolase, class I: STBHUCCB_7630.
(9) From the product of step 7: D-Erythrose 4-phosphate + D-Fructose 6-phosphate => Sedoheptulose 7-phosphate + D-Glyceraldehyde 3-phosphate. Sedoheptulose 7-phosphate + D-Glyceraldehyde 3-phosphate <=> D-Erythrose 4-phosphate + D-Fructose 6-phosphate (R08575, EC 2.2.1.2). Catalysed by transaldolase: STBHUCCB_4210, STBHUCCB_60.
(10) From the product of step 8: Sedoheptulose 1,7-bisphosphate => Sedoheptulose 7-phosphate. Reaction R01845.
(11) Sedoheptulose 7-phosphate + D-Glyceraldehyde 3-phosphate <=> D-Ribose 5-phosphate + D-Xylulose 5-phosphate (R01641, EC 2.2.1.1). Catalysed by transketolase: STBHUCCB_31600, STBHUCCB_4200, STBHUCCB_5620, STBHUCCB_5630.
(12) D-Ribose 5-phosphate <=> D-Ribulose 5-phosphate (R01056, EC 5.3.1.6). Catalysed by ribose 5-phosphate isomerase A: STBHUCCB_31430.
(13) From the product of step 11: D-Xylulose 5-phosphate => D-Ribulose 5-phosphate. D-Ribulose 5-phosphate <=> D-Xylulose 5-phosphate (R01529, EC 5.1.3.1). Catalysed by ribulose-phosphate 3-epimerase: STBHUCCB_37200, STBHUCCB_42560.
(14) D-Ribulose 5-phosphate => D-Ribulose 1,5-bisphosphate. ATP + D-Ribulose 5-phosphate <=> ADP + D-Ribulose 1,5-bisphosphate (R01523, EC 2.7.1.19). Catalysed by phosphoribulokinase: STBHUCCB_42760.

Further reactions
- Oxaloacetate => Phosphoenolpyruvate. ATP + Oxaloacetate <=> ADP + Phosphoenolpyruvate + CO2 (R00341, EC 4.1.1.49). Catalysed by phosphoenolpyruvate carboxykinase (ATP): STBHUCCB_42380.
- (S)-Malate <=> Pyruvate + CO2. (S)-Malate + NADP+ <=> Pyruvate + CO2 + NADPH + H+ (R00216, EC 1.1.1.40). Catalysed by malate dehydrogenase (oxaloacetate-decarboxylating)(NADP+): STBHUCCB_4220.

The pathway described above: Carbon fixation in photosynthetic organisms - Salmonella enterica subsp. enterica serovar Typhi P-stx-12
KEGG pathway sex00710
Class: Metabolism > Energy metabolism

Modules complete in this genome
- CAM (Crassulacean acid metabolism), dark (M00168)
